2-Oxocarboxylic acid metabolism - Erwinia sorbitola
KEGG pathway erwi01210
Organism: Erwinia sorbitola (Prokaryotes > Bacteria > Enterobacteria > Erwinia)
Genes are placed on KEGG's reference pathway by orthology. The organism may not use every step.
Class: Pathway map

2-Oxocarboxylic acids, also called 2-oxo acids and alpha-keto acids, are the most elementary set of metabolites that includes pyruvate (2-oxopropanoate), 2-oxobutanoate, oxaloacetate (2-oxosuccinate) and 2-oxoglutarate. This diagram illustrates the architecture of chain extension and modification reaction modules for 2-oxocarboxylic acids. The chain extension module RM001 is a tricarboxylic pathway where acetyl-CoA derived carbon is used to extend the chain length by one. The chain modification modules RM002 (including RM032) and RM033, together with a reductive amination step (RC00006 or RC00036), generate basic and branched-chain amino acids, respectively. The modification module RM030 is used in the biosynthesis of glucosinolates, a class of plant secondary metabolites, for conversion to oxime followed by addition of thio-glucose moiety. Furthermore, the chain extension from 2-oxoadipate to 2-oxosuberate is followed by coenzyme B biosynthesis in methonogenic archaea.

Valine/isoleucine biosynthesis, pyruvate => valine / 2-oxobutanoate => isoleucine (module M00019, complete in this genome)
(1) Pyruvate => (S)-2-Acetolactate. (S)-2-Acetolactate + CO2 <=> 2 Pyruvate (R00226, EC 2.2.1.6). Catalysed by acetolactate synthase I/II/III large subunit: ilvI (GN242_17680), GN242_20260, alsS (GN242_21120); acetolactate synthase I/III small subunit: ilvN (GN242_17675); acetolactate synthase II small subunit: ilvM (GN242_20255).
(2) (S)-2-Acetolactate <=> 3-Hydroxy-3-methyl-2-oxobutanoic acid (R05071, EC 1.1.1.86). Catalysed by ketol-acid reductoisomerase: ilvC (GN242_20230).
(3) 3-Hydroxy-3-methyl-2-oxobutanoic acid => (R)-2,3-Dihydroxy-3-methylbutanoate. (R)-2,3-Dihydroxy-3-methylbutanoate + NADP+ <=> 3-Hydroxy-3-methyl-2-oxobutanoic acid + NADPH + H+ (R04440, EC 1.1.1.86). Catalysed by ketol-acid reductoisomerase: ilvC.
  Alternative to steps 2-3: (S)-2-Acetolactate => (R)-2,3-Dihydroxy-3-methylbutanoate. (R)-2,3-Dihydroxy-3-methylbutanoate + NADP+ <=> (S)-2-Acetolactate + NADPH + H+ (R04439, EC 1.1.1.86). Catalysed by ketol-acid reductoisomerase: ilvC.
(4) (R)-2,3-Dihydroxy-3-methylbutanoate => 3-Methyl-2-oxobutanoic acid. (R)-2,3-Dihydroxy-3-methylbutanoate <=> 3-Methyl-2-oxobutanoic acid + H2O (R04441, EC 4.2.1.9). Catalysed by dihydroxy-acid dehydratase: ilvD (GN242_20245).
(5) 3-Methyl-2-oxobutanoic acid <=> L-Valine. L-Valine + 2-Oxoglutarate <=> 3-Methyl-2-oxobutanoic acid + L-Glutamate (R01214, EC 2.6.1.42). Catalysed by branched-chain amino acid aminotransferase: GN242_20250.
(6) New starting compound: 2-Oxobutanoate => (S)-2-Aceto-2-hydroxybutanoate. Pyruvate + 2-Oxobutanoate <=> (S)-2-Aceto-2-hydroxybutanoate + CO2 (R08648, EC 2.2.1.6). Catalysed by acetolactate synthase I/II/III large subunit: ilvI, GN242_20260, alsS; acetolactate synthase I/III small subunit: ilvN; acetolactate synthase II small subunit: ilvM.
(7) (S)-2-Aceto-2-hydroxybutanoate <=> (R)-3-Hydroxy-3-methyl-2-oxopentanoate (R05069, EC 1.1.1.86). Catalysed by ketol-acid reductoisomerase: ilvC.
(8) (R)-3-Hydroxy-3-methyl-2-oxopentanoate => (R)-2,3-Dihydroxy-3-methylpentanoate. (R)-2,3-Dihydroxy-3-methylpentanoate + NADP+ <=> (R)-3-Hydroxy-3-methyl-2-oxopentanoate + NADPH + H+ (R05068, EC 1.1.1.86). Catalysed by ketol-acid reductoisomerase: ilvC.
(9) (R)-2,3-Dihydroxy-3-methylpentanoate => (S)-3-Methyl-2-oxopentanoic acid. (R)-2,3-Dihydroxy-3-methylpentanoate <=> (S)-3-Methyl-2-oxopentanoic acid + H2O (R05070, EC 4.2.1.9). Catalysed by dihydroxy-acid dehydratase: ilvD.
(10) (S)-3-Methyl-2-oxopentanoic acid <=> L-Isoleucine. L-Isoleucine + 2-Oxoglutarate <=> (S)-3-Methyl-2-oxopentanoic acid + L-Glutamate (R02199, EC 2.6.1.42). Catalysed by branched-chain amino acid aminotransferase: GN242_20250.

Citrate cycle, first carbon oxidation, oxaloacetate => 2-oxoglutarate (module M00010, complete in this genome)
(1) Oxaloacetate + Acetyl-CoA => Citrate. Citrate + CoA <=> Acetyl-CoA + H2O + Oxaloacetate (R00351, EC 2.3.3.1). Catalysed by citrate synthase: GN242_14645.
(2) Citrate => Isocitrate. Citrate <=> cis-Aconitate + H2O (R01325, EC 4.2.1.3). Catalysed by aconitate hydratase: acnA (GN242_10715); aconitate hydratase 2 / 2-methylisocitrate dehydratase: acnB (GN242_17395). Then: Isocitrate <=> cis-Aconitate + H2O (R01900, EC 4.2.1.3). Catalysed by aconitate hydratase: acnA; aconitate hydratase 2 / 2-methylisocitrate dehydratase: acnB. Alternatively: Citrate <=> Isocitrate (R01324, EC 4.2.1.3). Catalysed by aconitate hydratase: acnA; aconitate hydratase 2 / 2-methylisocitrate dehydratase: acnB.
(3) Isocitrate => 2-Oxoglutarate. Isocitrate + NADP+ <=> Oxalosuccinate + NADPH + H+ (R01899, EC 1.1.1.42). Catalysed by isocitrate dehydrogenase: GN242_08365. Then: Oxalosuccinate <=> 2-Oxoglutarate + CO2 (R00268, EC 1.1.1.42). Catalysed by isocitrate dehydrogenase: GN242_08365. Alternatively: Isocitrate + NADP+ <=> 2-Oxoglutarate + CO2 + NADPH + H+ (R00267, EC 1.1.1.42). Catalysed by isocitrate dehydrogenase: GN242_08365.

Ornithine biosynthesis, glutamate => ornithine (module M00028, complete in this genome)
(1) L-Glutamate => N-Acetyl-L-glutamate. Acetyl-CoA + L-Glutamate <=> CoA + N-Acetyl-L-glutamate (R00259, EC 2.3.1.1). Catalysed by amino-acid N-acetyltransferase: GN242_04075.
(2) N-Acetyl-L-glutamate => N-Acetyl-L-glutamate 5-phosphate. ATP + N-Acetyl-L-glutamate <=> ADP + N-Acetyl-L-glutamate 5-phosphate (R02649, EC 2.7.2.8). Catalysed by acetylglutamate kinase: argB (GN242_20365).
(3) N-Acetyl-L-glutamate 5-phosphate => N-Acetyl-L-glutamate 5-semialdehyde. N-Acetyl-L-glutamate 5-semialdehyde + Orthophosphate + NADP+ <=> N-Acetyl-L-glutamate 5-phosphate + NADPH + H+ (R03443, EC 1.2.1.38). Catalysed by N-acetyl-gamma-glutamyl-phosphate reductase: argC (GN242_08500).
(4) N-Acetyl-L-glutamate 5-semialdehyde => N-Acetylornithine. N-Acetylornithine + 2-Oxoglutarate <=> N-Acetyl-L-glutamate 5-semialdehyde + L-Glutamate (R02283, EC 2.6.1.11). Catalysed by acetylornithine/N-succinyldiaminopimelate aminotransferase: astC (GN242_01615).
(5) N-Acetylornithine => L-Ornithine. N-Acetylornithine + H2O <=> Acetate + L-Ornithine (R00669, EC 3.5.1.16). Catalysed by acetylornithine deacetylase: argE (GN242_20370).

Leucine biosynthesis, 2-oxoisovalerate => 2-oxoisocaproate (module M00432, complete in this genome)
(1) 3-Methyl-2-oxobutanoic acid + Acetyl-CoA => alpha-Isopropylmalate. alpha-Isopropylmalate + CoA <=> Acetyl-CoA + 3-Methyl-2-oxobutanoic acid + H2O (R01213, EC 2.3.3.13). Catalysed by 2-isopropylmalate synthase: leuA (GN242_17690), leuA (GN242_19255).
(2) alpha-Isopropylmalate => (2R,3S)-3-Isopropylmalate. alpha-Isopropylmalate <=> 2-Isopropylmaleate + H2O (R03968, EC 4.2.1.33). Catalysed by 3-isopropylmalate/(R)-2-methylmalate dehydratase large subunit: leuC (GN242_17700), GN242_19200; 3-isopropylmalate/(R)-2-methylmalate dehydratase small subunit: leuD (GN242_17705), GN242_19195. Then: (2R,3S)-3-Isopropylmalate <=> 2-Isopropylmaleate + H2O (R04001, EC 4.2.1.33). Catalysed by 3-isopropylmalate/(R)-2-methylmalate dehydratase large subunit: leuC, GN242_19200; 3-isopropylmalate/(R)-2-methylmalate dehydratase small subunit: leuD, GN242_19195.
(3) (2R,3S)-3-Isopropylmalate => 4-Methyl-2-oxopentanoate. (2R,3S)-3-Isopropylmalate + NAD+ <=> (2S)-2-Isopropyl-3-oxosuccinate + NADH + H+ (R04426, EC 1.1.1.85). Catalysed by 3-isopropylmalate dehydrogenase: leuB (GN242_17695). Then: 4-Methyl-2-oxopentanoate + CO2 <=> (2S)-2-Isopropyl-3-oxosuccinate (R01652). Non-enzymatic.

Ectoine biosynthesis, aspartate => ectoine (module M00033, partly present)
(1) L-Aspartate => 4-Phospho-L-aspartate. ATP + L-Aspartate <=> ADP + 4-Phospho-L-aspartate (R00480, EC 2.7.2.4). Catalysed by aspartate kinase: lysC (GN242_19600).
(2) 4-Phospho-L-aspartate => L-Aspartate 4-semialdehyde. L-Aspartate 4-semialdehyde + Orthophosphate + NADP+ <=> 4-Phospho-L-aspartate + NADPH + H+ (R02291, EC 1.2.1.11). Catalysed by aspartate-semialdehyde dehydrogenase: asd (GN242_01380).
(3) L-Aspartate 4-semialdehyde => L-2,4-Diaminobutanoate. L-Glutamate + L-Aspartate 4-semialdehyde <=> 2-Oxoglutarate + L-2,4-Diaminobutanoate (R06977, EC 2.6.1.76). Catalysed by diaminobutyrate-2-oxoglutarate transaminase: GN242_03015.
(4) L-2,4-Diaminobutanoate => N(gamma)-Acetyldiaminobutyrate. Reaction R06978. No gene is listed for this step.
(5) N(gamma)-Acetyldiaminobutyrate => Ectoine. Reaction R06979. No gene is listed for this step.

Isoleucine biosynthesis, pyruvate => 2-oxobutanoate (module M00535, partly present)
(1) Pyruvate => (R)-2-Methylmalate. Reaction R07399. No gene is listed for this step.
(2) (R)-2-Methylmalate => 2-Methylmaleate. (R)-2-Methylmalate <=> 2-Methylmaleate + H2O (R03896, EC 4.2.1.35). Catalysed by 3-isopropylmalate/(R)-2-methylmalate dehydratase large subunit: leuC, GN242_19200; 3-isopropylmalate/(R)-2-methylmalate dehydratase small subunit: leuD, GN242_19195.
(3) 2-Methylmaleate => D-erythro-3-Methylmalate. 2-Methylmaleate + H2O <=> D-erythro-3-Methylmalate (R03898, EC 4.2.1.35). Catalysed by 3-isopropylmalate/(R)-2-methylmalate dehydratase large subunit: leuC, GN242_19200; 3-isopropylmalate/(R)-2-methylmalate dehydratase small subunit: leuD, GN242_19195.
(4) D-erythro-3-Methylmalate => 2-Oxobutanoate. 2-Oxobutanoate + CO2 + NADH + H+ <=> D-erythro-3-Methylmalate + NAD+ (R00994, EC 1.1.1.85). Catalysed by 3-isopropylmalate dehydrogenase: leuB.

Further reactions
  2-Oxoglutarate <=> L-Glutamate. L-Alanine + 2-Oxoglutarate <=> Pyruvate + L-Glutamate (R00258, EC 2.6.1.2). Catalysed by alanine-synthesizing transaminase: GN242_06365.
  Links 2-Oxoglutarate + L-Phenylalanine and L-Glutamate + Phenylpyruvate. L-Phenylalanine + 2-Oxoglutarate <=> Phenylpyruvate + L-Glutamate (R00694, EC 2.6.1.1). Catalysed by aspartate aminotransferase: GN242_07755; aspartate aminotransferase: GN242_13505.
  Links 2-Oxoglutarate + L-Tyrosine and L-Glutamate + 3-(4-Hydroxyphenyl)pyruvate. L-Tyrosine + 2-Oxoglutarate <=> 3-(4-Hydroxyphenyl)pyruvate + L-Glutamate (R00734, EC 2.6.1.1). Catalysed by aspartate aminotransferase: GN242_07755; aspartate aminotransferase: GN242_13505.
  2-Oxoglutarate => Succinyl-CoA. 2-Oxoglutarate + CoA + NAD+ <=> Succinyl-CoA + CO2 + NADH + H+ (R08549, EC 1.2.1.105). Catalysed by 2-oxoglutarate dehydrogenase E1 component: sucA (GN242_14620); dihydrolipoyl dehydrogenase: lpdA (GN242_17460); 2-oxoglutarate dehydrogenase E2 component (dihydrolipoamide succinyltransferase): odhB (GN242_14615).
  2-Oxoadipate => Glutaryl-CoA. 2-Oxoadipate + CoA + NAD+ <=> Glutaryl-CoA + CO2 + NADH + H+ (R01933, EC 1.2.1.-). Catalysed by dihydrolipoyl dehydrogenase: lpdA; 2-oxoglutarate dehydrogenase E2 component (dihydrolipoamide succinyltransferase): odhB.
  2-Oxoadipate <=> L-2-Aminoadipate. L-2-Aminoadipate + 2-Oxoglutarate <=> 2-Oxoadipate + L-Glutamate (R01939, EC 2.6.1.39). Catalysed by 2-aminoadipate transaminase: GN242_09970.
  Pyruvate => Acetyl-CoA. Pyruvate + CoA + NAD+ <=> Acetyl-CoA + CO2 + NADH + H+ (R00209, EC 1.2.1.104). Catalysed by pyruvate dehydrogenase E1 component: aceE (GN242_17470); dihydrolipoyl dehydrogenase: lpdA; pyruvate dehydrogenase E2 component (dihydrolipoyllysine-residue acetyltransferase): aceF (GN242_17465).
  (S)-2-Acetolactate => (R)-Acetoin. (S)-2-Acetolactate <=> (R)-Acetoin + CO2 (R02948, EC 4.1.1.5). Catalysed by acetolactate decarboxylase: budA (GN242_21125).
  3-Methyl-2-oxobutanoic acid => 2-Methylpropanoyl-CoA. 3-Methyl-2-oxobutanoic acid + CoA + NAD+ <=> 2-Methylpropanoyl-CoA + CO2 + NADH + H+ (R01210, EC 1.2.1.25). Catalysed by dihydrolipoyl dehydrogenase: lpdA.
  2-Oxobutanoate <=> (S)-2-Aminobutanoate. (S)-2-Aminobutanoate + 2-Oxoglutarate <=> 2-Oxobutanoate + L-Glutamate (R10991, EC 2.6.1.42). Catalysed by branched-chain amino acid aminotransferase: GN242_20250.
  (S)-3-Methyl-2-oxopentanoic acid => (S)-2-Methylbutanoyl-CoA. (S)-3-Methyl-2-oxopentanoic acid + CoA + NAD+ <=> (S)-2-Methylbutanoyl-CoA + CO2 + NADH + H+ (R03171, EC 1.2.1.25). Catalysed by dihydrolipoyl dehydrogenase: lpdA.
  Oxaloacetate <=> L-Aspartate. L-Aspartate + 2-Oxoglutarate <=> Oxaloacetate + L-Glutamate (R00355, EC 2.6.1.1). Catalysed by aspartate aminotransferase: GN242_07755; aspartate aminotransferase: GN242_13505.
  alpha-Isopropylmalate => (2R,3S)-3-Isopropylmalate. (2R,3S)-3-Isopropylmalate <=> alpha-Isopropylmalate (R10170, EC 4.2.1.33). Catalysed by 3-isopropylmalate/(R)-2-methylmalate dehydratase large subunit: leuC, GN242_19200; 3-isopropylmalate/(R)-2-methylmalate dehydratase small subunit: leuD, GN242_19195.
  (2R,3S)-3-Isopropylmalate => 4-Methyl-2-oxopentanoate. (2R,3S)-3-Isopropylmalate + NAD+ <=> 4-Methyl-2-oxopentanoate + CO2 + NADH + H+ (R10052, EC 1.1.1.85). Catalysed by 3-isopropylmalate dehydrogenase: leuB.
  4-Methyl-2-oxopentanoate <=> L-Leucine. L-Leucine + 2-Oxoglutarate <=> 4-Methyl-2-oxopentanoate + L-Glutamate (R01090, EC 2.6.1.42). Catalysed by branched-chain amino acid aminotransferase: GN242_20250.
  4-Methyl-2-oxopentanoate => 3-Methylbutanoyl-CoA. 4-Methyl-2-oxopentanoate + CoA + NAD+ <=> 3-Methylbutanoyl-CoA + CO2 + NADH + H+ (R01651, EC 1.2.1.25). Catalysed by dihydrolipoyl dehydrogenase: lpdA.
  L-Alanine <=> Pyruvate. L-Alanine + Glyoxylate <=> Pyruvate + Glycine (R00369, EC 2.6.1.-). Catalysed by 2-aminoadipate transaminase: GN242_09970.
  2-(2'-Methylthio)ethylmalic acid <=> 3-(2'-Methylthio)ethylmalic acid (R08620, EC 4.2.1.170). Catalysed by 3-isopropylmalate/(R)-2-methylmalate dehydratase large subunit: leuC, GN242_19200.
  Links 2-Oxo-5-methylthiopentanoic acid and Homomethionine. 2-Oxo-5-methylthiopentanoic acid + L-Amino acid <=> Homomethionine + 2-Oxo acid (R08622, EC 2.6.1.-). Catalysed by branched-chain amino acid aminotransferase: GN242_20250.
  2-(3'-Methylthio)propylmalic acid <=> 3-(3'-Methylthio)propylmalic acid (R08624, EC 4.2.1.170). Catalysed by 3-isopropylmalate/(R)-2-methylmalate dehydratase large subunit: leuC, GN242_19200.
  Links 2-Oxo-6-methylthiohexanoic acid and Dihomomethionine. 2-Oxo-6-methylthiohexanoic acid + L-Amino acid <=> Dihomomethionine + 2-Oxo acid (R08626, EC 2.6.1.-). Catalysed by branched-chain amino acid aminotransferase: GN242_20250.
  2-(4'-Methylthio)butylmalic acid <=> 3-(4'-Methylthio)butylmalic acid (R08628, EC 4.2.1.170). Catalysed by 3-isopropylmalate/(R)-2-methylmalate dehydratase large subunit: leuC, GN242_19200.
  2-(5'-Methylthio)pentylmalic acid <=> 3-(5'-Methylthio)pentylmalic acid (R08634, EC 4.2.1.170). Catalysed by 3-isopropylmalate/(R)-2-methylmalate dehydratase large subunit: leuC, GN242_19200.
  2-(6'-Methylthio)hexylmalic acid <=> 3-(6'-Methylthio)hexylmalic acid (R08641, EC 4.2.1.170). Catalysed by 3-isopropylmalate/(R)-2-methylmalate dehydratase large subunit: leuC, GN242_19200.
  2-(7'-Methylthio)heptylmalic acid <=> 3-(7'-Methylthio)heptylmalic acid (R08645, EC 4.2.1.170). Catalysed by 3-isopropylmalate/(R)-2-methylmalate dehydratase large subunit: leuC, GN242_19200.

Modules complete in this genome
  Valine/isoleucine biosynthesis, pyruvate => valine / 2-oxobutanoate => isoleucine (M00019)
  Ornithine biosynthesis, glutamate => ornithine (M00028)
  Citrate cycle, first carbon oxidation, oxaloacetate => 2-oxoglutarate (M00010)
  Citrate cycle, second carbon oxidation, 2-oxoglutarate => oxaloacetate (M00011)
  Leucine biosynthesis, 2-oxoisovalerate => 2-oxoisocaproate (M00432)
  Pyruvate oxidation, pyruvate => acetyl-CoA (M00307)

Related pathways
  Citrate cycle (TCA cycle); Arginine biosynthesis; Alanine, aspartate and glutamate metabolism; Glycine, serine and threonine metabolism; Cysteine and methionine metabolism; Valine, leucine and isoleucine biosynthesis; Lysine biosynthesis; Lysine degradation; Pyruvate metabolism; Propanoate metabolism; Methane metabolism
